D2R18 (sirno/niche_expansion_data): Transport, Outer Membrane
Organism: an organism or community that the file does not name
21 reactions and 7 genes.
The model file names no subsystems; reactions are grouped by the subsystem or pathway that their identifiers have in BiGG, VMH, KEGG or MetaCyc, so a group may be only a fragment of its pathway.

1. Ketogluconate transport via diffusion  extracellular to periplasm (2DHGLCNtex)
   2-Dehydro-D-gluconate [extracellular space] <=> 2-Dehydro-D-gluconate [periplasm]

2. 4-hydroxybenzaldehyde transport via diffusion (extracellular to periplasm) (4HBALDtex)
   4-Hydroxybenzaldehyde [extracellular space] <=> 4-Hydroxybenzaldehyde [periplasm]
   Genes: SEED_fig_6666666_289147_peg_1990 or SEED_fig_6666666_289147_peg_3571

3. 4-Hydroxybenzoate transport (extracellular) (4HBZtex)
   4-Hydroxybenzoate [extracellular space] <=> 4-Hydroxybenzoate [periplasm]
   Genes: SEED_fig_6666666_289147_peg_1990 or SEED_fig_6666666_289147_peg_3571

4. Adenosine transport via diffusion (extracellular to periplasm) (ADNtex)
   Adenosine [extracellular space] <=> Adenosine [periplasm]

5. Benzaldehyde transport via diffusion (Extra-organism to periplasm) (BZALtex)
   Benzaldehyde [periplasm] <=> Benzaldehyde [extracellular space]
   Genes: SEED_fig_6666666_289147_peg_1990 or SEED_fig_6666666_289147_peg_3571

6. Benzoate transport via diffusion (extracellular to periplasm) (BZtex)
   Benzoate [extracellular space] <=> Benzoate [periplasm]
   Genes: SEED_fig_6666666_289147_peg_1990 or SEED_fig_6666666_289147_peg_3571

7. Ferric-dicitrate transport via ton system (extracellular) (FE3DCITtonex)
   Fe(III)dicitrate [extracellular space] + H+ [periplasm] => H+ [cytosol] + Fe(III)dicitrate [periplasm]
   Genes: SEED_fig_6666666_289147_peg_68 or (SEED_fig_6666666_289147_peg_67 and SEED_fig_6666666_289147_peg_68)

8. Fe-enterobactin transport via ton system (extracellular) (FEENTERtonex)
   Fe-enterobactin [extracellular space] + H+ [periplasm] => H+ [cytosol] + Fe-enterobactin [periplasm]
   Genes: SEED_fig_6666666_289147_peg_68 or (SEED_fig_6666666_289147_peg_67 and SEED_fig_6666666_289147_peg_68)

9. Guanine transport via diffusion (extracellular to periplasm) (GUAtex)
   Guanine [extracellular space] <=> Guanine [periplasm]
   Genes: SEED_fig_6666666_289147_peg_1990 or SEED_fig_6666666_289147_peg_3571

10. 4-hydroxyphenylacetate transport via diffusion (extracellular to periplasm) (HPAtex)
   4-Hydroxyphenylacetate [extracellular space] <=> 4-Hydroxyphenylacetate [periplasm]
   Genes: SEED_fig_6666666_289147_peg_2829

11. L-cysteate transport via ABC system  (extracellular to periplasm) (LCYSTtex)
   L-Cysteate [extracellular space] <=> L-Cysteate [periplasm]
   Genes: SEED_fig_6666666_289147_peg_1990 or SEED_fig_6666666_289147_peg_3571

12. Maltohexaose transport via diffusion (extracellular to periplasm) irreversible (MALTHXtexi)
   Maltohexaose [extracellular space] => Maltohexaose [periplasm]

13. Oxalate:Formate antiporter (extracellular to periplasm) (OXFOtex)
   Oxalate [extracellular space] <=> Oxalate [periplasm]
   Genes: SEED_fig_6666666_289147_peg_1990 or SEED_fig_6666666_289147_peg_3571

14. Protoheme transport irreversible out via diffusion (periplasm to extracellular) (PHEMEtiex)
   Protoheme [periplasm] => Protoheme [extracellular space]

15. Salmochelin S4 Fe III transport via ton system extracellular (SALCHS4FEtonex)
   H+ [periplasm] + Salmochelin-S4-Fe-III [extracellular space] => H+ [cytosol] + Salmochelin-S4-Fe-III [periplasm]
   Genes: SEED_fig_6666666_289147_peg_68 or (SEED_fig_6666666_289147_peg_67 and SEED_fig_6666666_289147_peg_68)

16. Toluene  outer membrane porin transport (TOLtex)
   Toluene [extracellular space] <=> Toluene [periplasm]
   Genes: SEED_fig_6666666_289147_peg_1990 or SEED_fig_6666666_289147_peg_3571

17. Vanillate transport via diffusion  extracellular to periplasm (VANLTtex)
   Vanillate [extracellular space] <=> Vanillate [periplasm]

18. Novobiocin transport via diffusion (extracellular to periplasm) (NOVBCNtex)
   Novobiocin [extracellular space] <=> Novobiocin [periplasm]
   Genes: none (spontaneous)

19. Novobiocin transport via TolC system (NOVBCNtpp)
   H+ [periplasm] + Novobiocin [periplasm] => H+ [cytosol] + Novobiocin [extracellular space]
   Genes: SEED_fig_6666666_289147_peg_1543 or SEED_fig_6666666_289147_peg_1544 or (SEED_fig_6666666_289147_peg_1543 and SEED_fig_6666666_289147_peg_1544)

20. Rifampin transport via diffusion (extracellular to periplasm) (RFAMPtex)
   Rifampin [extracellular space] <=> Rifampin [periplasm]
   Genes: none (spontaneous)

21. Rifampin transport via TolC system (RFAMPtpp)
   H+ [periplasm] + Rifampin [periplasm] => H+ [cytosol] + Rifampin [extracellular space]
   Genes: SEED_fig_6666666_289147_peg_1543 or SEED_fig_6666666_289147_peg_1544 or (SEED_fig_6666666_289147_peg_1543 and SEED_fig_6666666_289147_peg_1544)